# Integrated stress response (ISR) signaling pathway - Clostridium botulinum A ATCC 3502
KEGG pathway cbo04156
Organism: Clostridium botulinum A ATCC 3502 (Prokaryotes > Bacteria > Clostridia > Clostridium)
Genes are placed on KEGG's reference pathway by orthology. The organism may not use every step.
Only part of this genome's gene assignments is listed here.
Class: Cellular Processes > Cell growth and death

Genes:
* dnaK (CBO2959): chaperone protein [K04043]
* groEL (CBO3298): 60 kDa chaperonin GroEL [K04077; EC 5.6.1.7]
* htpG (CBO1985): chaperone protein [K04079]
